A KEGG organism pathway
Organism: Halomonas sp. A3H3 (Prokaryotes > Bacteria > other Gammaproteobacteria > Halomonas)
Genes are placed on KEGG's reference pathway by orthology. The organism may not use every step.
Only part of this genome's gene assignments is listed here.

Reaction sequence 1:
(1) Phosphatidylethanolamine => Phosphatidyl-N-methylethanolamine. S-Adenosyl-L-methionine + Phosphatidylethanolamine <=> S-Adenosyl-L-homocysteine + Phosphatidyl-N-methylethanolamine (R02056, EC 2.1.1.17). Catalysed by phosphatidylethanolamine/phosphatidyl-N-methylethanolamine N-methyltransferase: HALA3H3_210028.
(2) Phosphatidyl-N-methylethanolamine => Phosphatidyl-N-dimethylethanolamine. S-Adenosyl-L-methionine + Phosphatidyl-N-methylethanolamine <=> S-Adenosyl-L-homocysteine + Phosphatidyl-N-dimethylethanolamine (R03424, EC 2.1.1.71). Catalysed by phosphatidylethanolamine/phosphatidyl-N-methylethanolamine N-methyltransferase: HALA3H3_210028.
(3) Phosphatidyl-N-dimethylethanolamine => Phosphatidylcholine. S-Adenosyl-L-methionine + Phosphatidyl-N-dimethylethanolamine <=> S-Adenosyl-L-homocysteine + Phosphatidylcholine (R01320, EC 2.1.1.71). Catalysed by phosphatidylethanolamine/phosphatidyl-N-methylethanolamine N-methyltransferase: HALA3H3_210028.

Reaction sequence 2 (genes listed for only part of it):
(1) Phosphatidate => CDP-diacylglycerol. CTP + Phosphatidate <=> Diphosphate + CDP-diacylglycerol (R01799, EC 2.7.7.41). Catalysed by phosphatidate cytidylyltransferase: cdsA (HALA3H3_210114).
(2) CDP-diacylglycerol => Phosphatidylserine. Reaction R01800.
(3) Phosphatidylserine => Phosphatidylethanolamine. Phosphatidylserine <=> Phosphatidylethanolamine + CO2 (R02055, EC 4.1.1.65). Catalysed by phosphatidylserine decarboxylase: psd (HALA3H3_950147).

Further reactions:
1,2-Diacyl-sn-glycerol => Phosphatidate. ATP + 1,2-Diacyl-sn-glycerol <=> ADP + Phosphatidate (R02240, EC 2.7.1.107). Catalysed by diacylglycerol kinase (ATP): dgkA (HALA3H3_590030), dgkA (HALA3H3_870022).
sn-Glycero-3-phosphocholine => sn-Glycerol 3-phosphate + Choline. sn-Glycero-3-phosphocholine + H2O <=> Choline + sn-Glycerol 3-phosphate (R01030, EC 3.1.4.46). Catalysed by glycerophosphoryl diester phosphodiesterase: HALA3H3_910043.
sn-Glycerol 3-phosphate <=> Glycerone phosphate. sn-Glycerol 3-phosphate + NAD+ <=> Glycerone phosphate + NADH + H+ (R00842, EC 1.1.1.94). Catalysed by glycerol-3-phosphate dehydrogenase (NAD(P)+): gpsA (HALA3H3_950110).
sn-Glycerol 3-phosphate <=> Glycerone phosphate. sn-Glycerol 3-phosphate + NADP+ <=> Glycerone phosphate + NADPH + H+ (R00844, EC 1.1.1.94). Catalysed by glycerol-3-phosphate dehydrogenase (NAD(P)+): gpsA.
sn-Glycerol 3-phosphate => 1-Acyl-sn-glycerol 3-phosphate. Acyl phosphate + sn-Glycerol 3-phosphate <=> 1-Acyl-sn-glycerol 3-phosphate + Orthophosphate (R12241, EC 2.3.1.275). Catalysed by acyl phosphate:glycerol-3-phosphate acyltransferase: plsY (HALA3H3_680017).
Ethanolamine <=> Acetaldehyde. Ethanolamine <=> Acetaldehyde + Ammonia (R00749, EC 4.3.1.7). Catalysed by ethanolamine ammonia-lyase large subunit: eutB (HALA3H3_210022); ethanolamine ammonia-lyase small subunit: eutC (HALA3H3_210021).
sn-Glycero-3-phosphoethanolamine => Ethanolamine + sn-Glycerol 3-phosphate. sn-Glycero-3-phosphoethanolamine + H2O <=> Ethanolamine + sn-Glycerol 3-phosphate (R01470, EC 3.1.4.46). Catalysed by glycerophosphoryl diester phosphodiesterase: HALA3H3_910043.
CDP-diacylglycerol => Phosphatidylglycerophosphate. CDP-diacylglycerol + sn-Glycerol 3-phosphate <=> CMP + Phosphatidylglycerophosphate (R01801, EC 2.7.8.5). Catalysed by CDP-diacylglycerol---glycerol-3-phosphate 3-phosphatidyltransferase: pgsA (HALA3H3_790103).
Phosphatidylglycerophosphate => Phosphatidylglycerol. Phosphatidylglycerophosphate + H2O <=> Phosphatidylglycerol + Orthophosphate (R02029, EC 3.1.3.27). Catalysed by phosphatidylglycerophosphatase A: HALA3H3_1000061.

Name of this pathway: Glycerophospholipid metabolism - Halomonas sp. A3H3
KEGG pathway haah00564
Class: Metabolism > Lipid metabolism

Modules complete in this genome:
Phosphatidylcholine (PC) biosynthesis, PE => PC (M00091)
Phosphatidylethanolamine (PE) biosynthesis, PA => PS => PE (M00093)
